CHCC10675 (Chrats-Melkonian/mi_cheese): Murein Biosynthesis
Organism: an organism or community that the file does not name
4 reactions and 2 genes.
The model file names no subsystems; reactions are grouped by the subsystem or pathway that their identifiers have in BiGG, VMH, KEGG or MetaCyc, so a group may be only a fragment of its pathway.

1. Murein polymerizing transglycosylase (MPTG)
   2 Undecaprenyl-diphospho-N-acetylmuramoyl-(N-acetylglucosamine)-L-ala-D-glu-meso-2,6-diaminopimeloyl-D-ala-D-ala [cytosol] → 2 H+ [cytosol] + 2 Undecaprenyl diphosphate [cytosol] + Two linked disacharide pentapeptide murein units (uncrosslinked, middle of chain) [periplasm]
   Genes: CHCC10675_ID_38_35 or CHCC10675_ID_41_20

2. Murein crosslinking transpeptidase 1B:(A2pm->A2pm) (periplasm) (MCTP1Bpp)
   Two linked disacharide pentapeptide murein units (uncrosslinked, middle of chain) → D-Alanyl-D-alanine + Two disacharide linked murein units, pentapeptide corsslinked tripeptide (A2pm->A2pm) (middle of chain)  (periplasm)

3. Murein L,D-carboxypeptidase (murein5p5p) (periplasm) (MLDCP2App), EC 3.4.17.13
   H2O + Two linked disacharide pentapeptide murein units (uncrosslinked, middle of chain) → D-Alanyl-D-alanine + Two linked disacharide pentapeptide and tripeptide murein units (uncrosslinked, middle of chain)  (periplasm)

4. Murein D,D-carboxypeptidase (murein5p3p) (periplasm) (MDDCP5pp), EC 3.4.16.4
   H2O + Two linked disacharide pentapeptide and tripeptide murein units (uncrosslinked, middle of chain) → D-Alanine + Two linked disacharide tetrapeptide and tripeptide murein units (uncrosslinked, middle of chain)  (periplasm)